One subsystem of metaCycRxns (SysBioChalmers/RAVEN), a genome-scale metabolic model of an organism or community that the file does not name: 3 reactions.

1. 1H-Imidazole-4-ethanamine:oxygen oxidoreductase (deaminating), EC 1.4.3.22
   Histamine + O2 + H2O -> NH3 + H2O2 + Imidazole acetaldehyde
   Evidence: PMID 10668504

2. imidazole acetaldehyde reductase, EC 1.2.1.3
   Imidazole acetaldehyde + NAD + H2O -> 4-Imidazoleacetate + NADH + 2 H+
   Evidence: PMID 16364195

3. S-Adenosyl-L-methionine:histamine N-tele-methyltransferase, EC 2.1.1.8
   Histamine + S-Adenosyl-L-methionine -> S-Adenosyl-homocysteine + 3-Methylhistamine + H+

Subsystem: histamine degradation